One subsystem of AUG25_reduced_model_CF_ZeLa_P4_Bio148 (LewisLabUCSD/iCHO3K), a genome-scale metabolic model of an organism or community that the file does not name: 49 reactions and 42 genes.

1. GMP synthase
   atp c10h12n5o13p3 + ammonium + xanthosine 5'-phosphate => amp c10h12n5o7p + 2 H+ + diphosphate + gmp c10h12n5o8p  (cytosol)
   Genes: Gmps

2. Choloyl-CoA:glycine N-choloyltransferase, EC 2.3.1.65
   choloyl-coa(4-) + taurine c2h7no3s <=> CoA + taurocholic acid c26h45no7s  (cytosol)
   Genes: Baat

3. Cholesterol 25-Hydroxylase
   o2 + H+ + NADPH + chsterol c => h2o + NADP+ + 25-hydroxycholesterol  (endoplasmic reticulum)
   Genes: Ch25h

4. Cholest-5-ene-3beta,7alpha-diol:NAD+ 3-oxidoreductase Bile acid biosynthesis EC:1.1.1.181
   NADP+ + 25-hydroxycholesterol <=> H+ + NADPH + 7alpha-hydroxycholest-4-en-3-one  (endoplasmic reticulum)
   Genes: Hsd3b7

5. sterol 12-alpha-hydroxylase, EC 1.14.13.95
   o2 + H+ + NADPH + 7alpha-hydroxycholest-4-en-3-one => h2o + NADP+ + 7alpha,12alpha-dihydroxycholest-4-en-3-one  (endoplasmic reticulum)
   Genes: LOC100770995

6. Active transport
   h2o [endoplasmic reticulum] + atp c10h12n5o13p3 [endoplasmic reticulum] + 7alpha,12alpha-dihydroxycholest-4-en-3-one [endoplasmic reticulum] => H+ [endoplasmic reticulum] + adp c10h12n5o10p2 [endoplasmic reticulum] + phosphate [endoplasmic reticulum] + 7alpha,12alpha-dihydroxycholest-4-en-3-one [cytosol]

7. aldo-keto reductase family 1, member D1 (delta 4-3-ketosteroid-5-beta-reductase), EC 1.3.99.6
   H+ + NADPH + 7alpha,12alpha-dihydroxycholest-4-en-3-one => NADP+ + 7alpha,12alpha-dihydroxy-5beta-cholestan-3-one  (cytosol)
   Genes: Akr1d1

8. aldo-keto reductase family 1, member C4 (chlordecone reductase; 3-alpha hydroxysteroid dehydrogenase, type I; dihydrodiol dehydrogenase 4), EC 1.1.1.50
   H+ + NADH + 7alpha,12alpha-dihydroxy-5beta-cholestan-3-one => NAD+ + 3alpha,7alpha,12alpha-trihydroxy-5beta-cholestane  (cytosol)
   Genes: LOC100770100

9. GapFill-R04807
   H+ + o2 + NADPH + 3alpha,7alpha,12alpha-trihydroxy-5beta-cholestane <=> h2o + NADP+ + 5beta-Cholestane-3alpha,7alpha,12alpha,26-tetrol  (cytosol)
   Genes: LOC100751584

10. RE2625
   NAD+ + 5beta-Cholestane-3alpha,7alpha,12alpha,26-tetrol <=> H+ + NADH + (25R)-3alpha,7alpha,12alpha-trihydroxy-5beta-cholestan-26-al  (cytosol)

11. Aldehyde Dehydrogenase (NAD+)
   2 H+ + NADH + 3alpha,7alpha,12alpha-trihydroxy-5beta-cholestanoate <=> h2o + NAD+ + (25R)-3alpha,7alpha,12alpha-trihydroxy-5beta-cholestan-26-al  (cytosol)
   Genes: Aldh9a1 or LOC100757371

12. Alpha-Methylacyl Coenzyme A Racemase
   (25r)-3alpha,7alpha,12alpha-trihydroxy-5beta-cholestan-26-oyl coenzyme a => (25s)-3alpha,7alpha,12alpha-trihydroxy-5beta-cholestan-26-oyl coenzyme a  (mitochondrion)
   Genes: LOC100758278

13. Acyl Coenzyme A Oxidase
   o2 + (25s)-3alpha,7alpha,12alpha-trihydroxy-5beta-cholestan-26-oyl coenzyme a => hydrogen peroxide + 3alpha,7alpha,12alpha-trihydroxy-5beta-cholest-24-enoyl coenzyme a  (mitochondrion)
   Genes: Acox3 or Acox1

14. Propanoyl Coenzyme A C-Acyltransferase
   CoA + 3a,7a,12a-trihydroxy-5b-24-oxocholestanoyl coenzyme a => propanoyl-coa + choloyl-coa(4-)  (mitochondrion)
   Genes: LOC100754813 or Scp2 or Myo5b

15. RE1834
   h2o + choloyl-coa(4-) <=> CoA + H+ + cholate c  (mitochondrion)
   Genes: LOC100772859 or Acot7

16. RE2649
   h2o + propanoyl-coa => CoA + H+ + propionate (n-c3:0)  (mitochondrion)
   Genes: LOC100753522 or Acot7

17. 5-beta-cholestane-3-alpha,7-alpha,12-alpha-triol 27-hydroxylase
   NADP+ + 5beta-Cholestane-3alpha,7alpha,12alpha,26-tetrol => H+ + NADPH + 3alpha,7alpha,12alpha-trihydroxy-5beta-cholestan-26-al  (mitochondrion)
   Genes: LOC100751584 and Fdx1 and Fdxr

18. 5-beta-cholestane-3-alpha,7-alpha,12-alpha-triol 27-hydroxylase, EC 1.14.13.15
   h2o + NADP+ + 3alpha,7alpha,12alpha-trihydroxy-5beta-cholestan-26-al <=> 2 H+ + NADPH + 3alpha,7alpha,12alpha-trihydroxy-5beta-cholestanoate  (mitochondrion)
   Genes: LOC100751584 and Fdx1 and Fdxr

19. RE2626M
   5 H+ + 3 o2 + 6 reduced + (25R)-3alpha,7alpha,12alpha-trihydroxy-5beta-cholestan-26-al <=> 4 h2o + 3alpha,7alpha,12alpha-trihydroxy-5beta-cholestanoate + 6 oxidized  (mitochondrion)
   Genes: LOC100751584

20. RE1804M
   5 H+ [cytosol] + 3 o2 [cytosol] + 3alpha,7alpha,26-trihydroxy-5beta-cholestane [mitochondrion] + 6 reduced [cytosol] <=> 4 h2o [mitochondrion] + 6 oxidized [mitochondrion] + 3alpha,7alpha-dihydroxy-5beta-cholestan-26-al [mitochondrion]
   Genes: LOC100751584

21. RE2625M
   5 H+ [cytosol] + 3 o2 [cytosol] + 6 reduced [cytosol] + 5beta-Cholestane-3alpha,7alpha,12alpha,26-tetrol [mitochondrion] <=> 4 h2o [mitochondrion] + 6 oxidized [mitochondrion] + (25R)-3alpha,7alpha,12alpha-trihydroxy-5beta-cholestan-26-al [mitochondrion]
   Genes: LOC100751584

22. RE1807
   h2o + NADP+ + 3alpha,7alpha-dihydroxy-5beta-cholestan-26-al <=> 2 H+ + NADPH + 3alpha,7alpha-dihydroxy-5beta-cholestanate  (mitochondrion)
   Genes: LOC100751584 and Fdx1 and Fdxr

23. Aldehyde Dehydrogenase (NAD+)
   2 H+ + NADH + 3alpha,7alpha,12alpha-trihydroxy-5beta-cholestanoate => h2o + NAD+ + (25R)-3alpha,7alpha,12alpha-trihydroxy-5beta-cholestan-26-al  (mitochondrion)
   Genes: Aldh2 or Aldh1b1 or Aldh7a1

24. 5-beta-cytochrome P450, family 27, subfamily A, polypeptide 1, EC 1.14.13.15
   H+ + o2 + NADPH + 3alpha,7alpha-dihydroxy-5beta-cholestane => h2o + NADP+ + 3alpha,7alpha,26-trihydroxy-5beta-cholestane  (mitochondrion)
   Genes: LOC100751584 and Fdx1 and Fdxr

25. alcohol dehydrogenase Bile acid biosynthesis EC:1.1.1.1
   NAD+ + 3alpha,7alpha,26-trihydroxy-5beta-cholestane <=> H+ + NADH + 3alpha,7alpha-dihydroxy-5beta-cholestan-26-al  (cytosol)
   Genes: LOC100767061 or Adh7 or Adh5

26. 3Alpha, 7Alpha-Dihydroxy-5Beta-Cholestan-26-Al:NAD+ Oxidoreductase Bile Acid Biosynthesis
   h2o + NAD+ + 3alpha,7alpha-dihydroxy-5beta-cholestan-26-al <=> 2 H+ + NADH + 3alpha,7alpha-dihydroxy-5beta-cholestanate  (cytosol)
   Genes: LOC100757658 or Aldh2 or Aldh1b1 or Aldh9a1 or Aldh7a1

27. RE1796
   NAD+ + 20-hydroxycholesterol <=> H+ + NADH + 7alpha-hydroxycholest-4-en-3-one  (mitochondrion)
   Genes: LOC100770922

28. RE1810
   2 NADP+ + 3alpha,7alpha-dihydroxy-5beta-cholestane <=> 2 H+ + 2 NADPH + 7alpha-hydroxycholest-4-en-3-one  (mitochondrion)

29. Palmitoyl Coenzyme A Hydrolase
   h2o + propanoyl-coa <=> H+ + CoA + propionate (n-c3:0)  (cytosol)
   Genes: LOC100753259 or LOC100753824 or Acot7 or Baat or LOC100756541 or Them5 or Them4 or LOC100772859 or LOC100773433 or LOC118238884

30. Very-long-chain-fatty-acid-CoA ligase, EC 6.2.1.7
   CoA + atp c10h12n5o13p3 + 3alpha,7alpha,12alpha-trihydroxy-5beta-cholestanoate => diphosphate + amp c10h12n5o7p + 3alpha,7alpha,12alpha-trihydroxy-5beta-cholestanoyl-coa  (peroxisome)
   Genes: Slc27a2

31. alpha-methylacyl-CoA racemase
   3alpha,7alpha,12alpha-trihydroxy-5beta-cholestanoyl-coa => 3alpha,7alpha,12alpha-trihydroxy-5beta-cholestanoyl-coa(s)  (peroxisome)
   Genes: LOC100758278

32. acyl-Coenzyme A oxidase 2, branched chain
   o2 + FADH2 + 3alpha,7alpha,12alpha-trihydroxy-5beta-cholestanoyl-coa(s) => 2 h2o + FAD + 3alpha,7alpha,12alpha-trihydroxy-5beta-cholest-24-enoyl-coa  (peroxisome)
   Genes: Acox2

33. (24R,25R)-3alpha,7alpha,12alpha,24-tetrahydroxy-5beta-cholestanoyl- CoA hydro-lyase
   h2o + 3alpha,7alpha,12alpha-trihydroxy-5beta-cholest-24-enoyl-coa => 3alpha,7alpha,12alpha,24-tetrahydroxy-5beta-cholestanoyl-coa  (peroxisome)
   Genes: Hsd17b4

34. hydroxysteroid (17-beta) dehydrogenase 4
   NAD+ + 3alpha,7alpha,12alpha,24-tetrahydroxy-5beta-cholestanoyl-coa => H+ + NADH + 3alpha,7alpha,12alpha-trihydroxy-5beta-24-oxocholestanoyl-coa  (peroxisome)
   Genes: Hsd17b4

35. peroxisomal thiolase 2, EC 2.3.1.176
   CoA + 3alpha,7alpha,12alpha-trihydroxy-5beta-24-oxocholestanoyl-coa => choloyl-coa(4-) + propanoyl-coa  (peroxisome)
   Genes: Scp2

36. bile acid Coenzyme A: amino acid N-acyltransferase, EC 2.3.1.65
   taurine c2h7no3s + choloyl-coa(4-) => CoA + taurocholic acid c26h45no7s  (peroxisome)
   Genes: Baat

37. Propanoyl Coenzyme A:Acetyl Coenzyme A C-Acyltransferase Bile Acid Biosynthesis
   4 H+ + chenodeoxycholoyl coenzyme a + propanoyl-coa => h2o + CoA + 3alpha,7alpha-dihydroxy-5beta-cholestanoyl-coa  (peroxisome)
   Genes: (Acaa2 and Hadhb) or (Hadhb and LOC100754813)

38. alpha-methylacyl-CoA oxidase
   0.5 o2 + 3alpha,7alpha-dihydroxy-5beta-cholestanoyl-coa => h2o + 3alpha,7alpha-dihydroxy-5beta-cholest-24-enoyl-coa  (peroxisome)
   Genes: Acox2 or LOC100758278

39. 3Alpha, 7Alpha, 12Alpha-Trihydroxy-5Beta-Cholest-24-Enoyl Coenzyme A Hydratase
   h2o + 3alpha,7alpha-dihydroxy-5beta-cholest-24-enoyl-coa => 3alpha,7alpha,24-trihydroxy-5beta-cholestanoyl-coa  (peroxisome)
   Genes: Hsd17b4

40. Hydroxysteroid (17-Beta) Dehydrogenase 4
   o2 + 2 H+ + 2 NADPH + 3alpha,7alpha,24-trihydroxy-5beta-cholestanoyl-coa => 3 h2o + 2 NADP+ + 3alpha,7alpha-dihydroxy-5beta-cholest-24-enoyl-coa  (peroxisome)
   Genes: Hsd17b4

41. hydroxysteroid (17-beta) dehydrogenase 4
   h2o + NADP+ + 3alpha,7alpha-dihydroxy-5beta-cholest-24-enoyl-coa => H+ + NADPH + 3alpha,7alpha-dihydroxy-5beta-24-oxocholestanoyl-coa  (peroxisome)
   Genes: Hsd17b4

42. peroxisomal thiolase 2
   CoA + 3alpha,7alpha-dihydroxy-5beta-24-oxocholestanoyl-coa => chenodeoxycholoyl coenzyme a + propanoyl-coa  (peroxisome)
   Genes: Scp2

43. 3Alpha, 7Alpha, 12Alpha-Trihydroxy-5Beta-Cholest-24-Enoyl Coenzyme A Hydratase
   NAD+ + 3alpha,7alpha,24-trihydroxy-5beta-cholestanoyl-coa => H+ + NADH + 3alpha,7alpha-dihydroxy-24-oxo-5beta-cholestanoyl coenzyme a  (peroxisome)
   Genes: Hsd17b4

44. Propanoyl Coenzyme A C-Acyltransferase
   CoA + 3alpha,7alpha-dihydroxy-24-oxo-5beta-cholestanoyl coenzyme a => chenodeoxycholoyl coenzyme a + propanoyl-coa  (peroxisome)
   Genes: LOC100754813 or Scp2 or Myo5b

45. Alpha-Methylacyl Coenzyme A Racemase
   3alpha,7alpha-dihydroxy-5beta-cholestanoyl-coa <=> 25(s)dhca coenzyme a  (peroxisome)
   Genes: LOC100758278

46. 3Alpha, 7Alpha, 12Alpha-Trihydroxy-5Beta-Cholestanoyl Coenzyme A 24-Hydroxylase
   o2 + 25(s)dhca coenzyme a => hydrogen peroxide + 3alpha,7alpha-dihydroxy-5beta-cholest-24-enoyl-coa  (peroxisome)
   Genes: Acox2

47. Propionyl Coenzyme A C2-Trimethyltridecanoyltransferase
   o2 + CoA + 3alpha,7alpha-dihydroxy-5beta-cholestanoyl-coa => h2o + chenodeoxycholoyl coenzyme a + propanoyl-coa  (peroxisome)
   Genes: Scp2

48. hydroxysteroid (17-beta) dehydrogenase 4
   h2o + NADP+ + 3alpha,7alpha,12alpha-trihydroxy-5beta-cholest-24-enoyl-coa => H+ + NADPH + 3alpha,7alpha,12alpha-trihydroxy-5beta-24-oxocholestanoyl-coa  (peroxisome)
   Genes: Hsd17b4

49. acyl-Coenzyme A dehydrogenase family, member 9 Bile acid biosynthesis EC:1.3.3.6
   o2 + 3alpha,7alpha,12alpha-trihydroxy-5beta-cholestanoyl-coa => hydrogen peroxide + 3alpha,7alpha,12alpha-trihydroxy-5beta-cholest-24-enoyl-coa  (peroxisome)
   Genes: Acad9

Genes: Gmps, Baat, Hsd17b4, Acox2, LOC100770100, Akr1d1, LOC100758278, Ch25h, LOC100751584, Acox3, Acox1, LOC100754813, Scp2, Myo5b, Fdx1, Fdxr, LOC100770995, Hsd3b7, LOC100757658, Aldh2, Aldh1b1, Aldh9a1, Aldh7a1, Acaa2, Hadhb, Acad9, LOC100767061, Adh7, Adh5, LOC100770922, LOC100772859, Acot7, LOC100753259, LOC100753824, LOC100756541, Them5, Them4, LOC100773433, LOC118238884, LOC100753522, LOC100757371, Slc27a2

Subsystem: BILE ACID SYNTHESIS